One subsystem of Vibrionaceae_NWS_MAG_00017__testmultiplegenomes_RAST_fbamodel_SEED_model (TheMEMOLab/SalmonMicrobialGenomeAtlas_SMGA), a genome-scale metabolic model of an organism or community that the file does not name: 3 reactions and 5 genes.
The model file names no subsystems; reactions are grouped by the subsystem or pathway that their identifiers have in BiGG, VMH, KEGG or MetaCyc, so a group may be only a fragment of its pathway.

reaction | equation | compartment | EC | gene rule | PMID
ATP:D-tagatose-6-phosphate 1-phosphotransferase | ATP + D-Tagatose 6-phosphate <=> ADP + H+ + D-Tagatose 1,6-biphosphate | cytosol_0 | 2.7.1.11, 2.7.1.144, 2.7.1.56 | Vibrionaceae_NWS_MAG_00017__testmultiplegenomes.RAST.CDS.1315 | -
UDPglucose 4-epimerase | UDP-glucose <=> UDP-galactose | cytosol_0 | 5.1.3.2 | Vibrionaceae_NWS_MAG_00017__testmultiplegenomes.RAST.CDS.1129 or Vibrionaceae_NWS_MAG_00017__testmultiplegenomes.RAST.CDS.166 | -
N-Acetyl-D-galactosamine 6-phosphate amidohydrolase | H2O + N-Acetyl-D-galactosamine 6-phosphate <=> Acetate + D-Galactosamine 6-phosphate | cytosol_0 | 3.5.1.25 | Vibrionaceae_NWS_MAG_00017__testmultiplegenomes.RAST.CDS.505 or Vibrionaceae_NWS_MAG_00017__testmultiplegenomes.RAST.CDS.3140 | -

Subsystem: Galactose metabolism